408139.4 (emmamglass/ProbioticsAndWomensHealth): One carbon pool by folate
Organism: Leptospira kmetyi
8 reactions and 9 genes.
The model file names no subsystems; reactions are grouped by the subsystem or pathway that their identifiers have in BiGG, VMH, KEGG or MetaCyc, so a group may be only a fragment of its pathway.
The model names genes by KEGG entries, such as thef:E1B22_08265. These are probably homologs, not this organism's own genes.

reaction | equation | compartment | EC | gene rule | PMID
rxn30128_c: 10-Formyltetrahydrofolate:L-methionyl-tRNA N-formyltransferase | L-Methionyl-tRNA + 10-Formyltetrahydrofolate <=> N-Formylmethionyl-tRNA + H+ + Tetrahydrofolate | cytosol | 2.1.2.9 | thef:E1B22_08265 or lkm:EFP84_01940 | -
rxn35343_c: N2-Formyl-N1-(5-phospho-D-ribosyl)glycinamide formyltransferase | Tetrahydrofolate + N-Formyl-GAR + 2 H+ <=> 5-10-Methenyltetrahydrofolate + GAR + H2O | cytosol | 2.1.2.2 | lkm:EFP84_02430 or lkm:EFP84_10595 | -
rxn35246_c: Methenyltetrahydrofolate Cyclohydrolase | H+ + 10-Formyltetrahydrofolate <=> H2O + 5-10-Methenyltetrahydrofolate | cytosol | 3.5.4.9 | lkm:EFP84_03095 | -
rxn32777_c: Methylenetetrahydrofolate Dehydrogenase (Nadp+) | NADPH + 5-10-Methenyltetrahydrofolate <=> NADP + 5-10-Methylenetetrahydrofolate | cytosol | 1.5.1.5 | lkm:EFP84_03095 | -
rxn35346_c: 5-Methyltetrahydrofolate:Nad+ Oxidoreductase | 5-10-Methylenetetrahydrofolate + NADH + H+ <=> 5-Methyltetrahydrofolate + NAD | cytosol | 1.5.1.20 | lkm:EFP84_19665 or bbar:RHAL1_02630 | -
rxn31870_c: 5,10-methylenetetrahydrofolate reductase (FADH)-(NADP) | NADPH + H+ + 5-10-Methylenetetrahydrofolate <=> NADP + 5-Methyltetrahydrofolate | cytosol | 1.5.1.20 | lkm:EFP84_19665 or bbar:RHAL1_02630 | -
rxn32228_c: 5-Formyltetrahydrofolate Cyclo-Ligase | 5-Formyltetrahydrofolate + ATP => ADP + Phosphate + 5-10-Methenyltetrahydrofolate | cytosol | 6.3.3.2 | lkm:EFP84_16275 | -
rxn24149_c: RXN-6321 | H+ + 5-Formyltetrahydrofolate => H2O + 5-10-Methenyltetrahydrofolate | cytosol | 2.1.2.10 | lkm:EFP84_12420 | -

Genes: lkm:EFP84_19665, bbar:RHAL1_02630, lkm:EFP84_02430, lkm:EFP84_10595, thef:E1B22_08265, lkm:EFP84_01940, lkm:EFP84_03095, lkm:EFP84_16275, lkm:EFP84_12420